Pathway: Cysteine and methionine metabolism - Salmonella enterica subsp. enterica serovar Schwarzengrund
KEGG pathway sew00270
Organism: Salmonella enterica subsp. enterica serovar Schwarzengrund (Prokaryotes > Bacteria > Enterobacteria > Salmonella)
The steps and any description are KEGG's general ones. This genome's genes are matched to them by orthology.
Class: Metabolism > Amino acid metabolism

Methionine biosynthesis, aspartate => homoserine => methionine (module M00017, complete in this genome):
1. L-Aspartate => 4-Phospho-L-aspartate. ATP + L-Aspartate <=> ADP + 4-Phospho-L-aspartate (R00480, EC 2.7.2.4). Catalysed by aspartate kinase: lysC (SeSA_A4411); bifunctional aspartokinase / homoserine dehydrogenase 1: thrA (SeSA_A0002); bifunctional aspartokinase / homoserine dehydrogenase 2: metL (SeSA_A4318).
2. 4-Phospho-L-aspartate => L-Aspartate 4-semialdehyde. L-Aspartate 4-semialdehyde + Orthophosphate + NADP+ <=> 4-Phospho-L-aspartate + NADPH + H+ (R02291, EC 1.2.1.11). Catalysed by aspartate-semialdehyde dehydrogenase: asd (SeSA_A3729).
3. L-Aspartate 4-semialdehyde <=> L-Homoserine. L-Homoserine + NAD+ <=> L-Aspartate 4-semialdehyde + NADH + H+ (R01773, EC 1.1.1.3). Catalysed by bifunctional aspartokinase / homoserine dehydrogenase 1: thrA; bifunctional aspartokinase / homoserine dehydrogenase 2: metL. Alternatively: L-Homoserine + NADP+ <=> L-Aspartate 4-semialdehyde + NADPH + H+ (R01775, EC 1.1.1.3). Catalysed by bifunctional aspartokinase / homoserine dehydrogenase 1: thrA; bifunctional aspartokinase / homoserine dehydrogenase 2: metL.
4. L-Homoserine <=> O-Succinyl-L-homoserine. Succinyl-CoA + L-Homoserine <=> CoA + O-Succinyl-L-homoserine (R01777, EC 2.3.1.46). Catalysed by homoserine O-succinyltransferase/O-acetyltransferase: metA (SeSA_A4393).
5. O-Succinyl-L-homoserine => L-Cystathionine. O-Succinyl-L-homoserine + L-Cysteine <=> L-Cystathionine + Succinate (R03260, EC 2.5.1.48). Catalysed by cystathionine gamma-synthase: metB (SeSA_A4317).
6. From the product of step 3: L-Homoserine => O-Phospho-L-homoserine. ATP + L-Homoserine <=> ADP + O-Phospho-L-homoserine (R01771, EC 2.7.1.39). Catalysed by homoserine kinase: thrB (SeSA_A0003).
7. O-Phospho-L-homoserine => L-Cystathionine. Reaction R13363. No gene is listed for this step.
8. L-Cystathionine => L-Homocysteine. L-Cystathionine + H2O <=> L-Homocysteine + Ammonia + Pyruvate (R01286, EC 4.4.1.13). Catalysed by cysteine-S-conjugate beta-lyase: metC (SeSA_A3344); cysteine-S-conjugate beta-lyase: SeSA_A1562, SeSA_A1669.
9. L-Homocysteine => L-Methionine. 5-Methyltetrahydrofolate + L-Homocysteine <=> Tetrahydrofolate + L-Methionine (R00946, EC 2.1.1.13). Catalysed by 5-methyltetrahydrofolate--homocysteine methyltransferase: metH (SeSA_A4401). Alternatively: 5-Methyltetrahydropteroyltri-L-glutamate + L-Homocysteine <=> Tetrahydropteroyltri-L-glutamate + L-Methionine (R04405, EC 2.1.1.14). Catalysed by 5-methyltetrahydropteroyltriglutamate--homocysteine methyltransferase: metE (SeSA_A4172).

Cysteine biosynthesis, serine => cysteine (module M00021, complete in this genome):
1. L-Serine <=> O-Acetyl-L-serine. L-Serine + Acetyl-CoA <=> O-Acetyl-L-serine + CoA (R00586, EC 2.3.1.30). Catalysed by serine O-acetyltransferase: cysE (SeSA_A3898).
2. O-Acetyl-L-serine + Hydrogen sulfide => L-Cysteine. O-Acetyl-L-serine + Hydrogen sulfide <=> L-Cysteine + Acetate (R00897, EC 2.5.1.47). Catalysed by cysteine synthase: SeSA_A0517, cysK (SeSA_A2665).

Cysteine biosynthesis, methionine => cysteine (module M00609, partly present):
1. L-Methionine => S-Adenosyl-L-methionine. Orthophosphate + Diphosphate + S-Adenosyl-L-methionine <=> ATP + L-Methionine + H2O (R00177, EC 2.5.1.6). Catalysed by S-adenosylmethionine synthetase: metK (SeSA_A3263).
2. S-Adenosyl-L-methionine => S-Adenosyl-L-homocysteine. Reaction R10404. No gene is listed for this step.
3. S-Adenosyl-L-homocysteine => S-Ribosyl-L-homocysteine. S-Adenosyl-L-homocysteine + H2O <=> S-Ribosyl-L-homocysteine + Adenine (R00194, EC 3.2.2.9). Catalysed by adenosylhomocysteine nucleosidase: mtnN (SeSA_A0230).
4. S-Ribosyl-L-homocysteine => L-Homocysteine. S-Ribosyl-L-homocysteine <=> (S)-4,5-Dihydroxypentane-2,3-dione + L-Homocysteine (R01291, EC 4.4.1.21). Catalysed by S-ribosylhomocysteine lyase: luxS (SeSA_A2966).
5. L-Homocysteine => L-Cystathionine. Reaction R10305. No gene is listed for this step.
6. L-Cystathionine <=> L-Cysteine. Reaction R01001. No gene is listed for this step.

Further reactions:
- S-Adenosyl-L-methionine => S-Adenosylmethioninamine. S-Adenosyl-L-methionine + H+ <=> S-Adenosylmethioninamine + CO2 (R00178, EC 4.1.1.50). Catalysed by S-adenosylmethionine decarboxylase: speD (SeSA_A0184).
- S-Adenosylmethioninamine => 5'-Methylthioadenosine. S-Adenosylmethioninamine + Putrescine <=> 5'-Methylthioadenosine + Spermidine (R01920, EC 2.5.1.16). Catalysed by spermidine synthase: speE (SeSA_A0185).
- 5'-Methylthioadenosine => 5-Methylthio-D-ribose. 5'-Methylthioadenosine + H2O <=> Adenine + 5-Methylthio-D-ribose (R01401, EC 3.2.2.9). Catalysed by adenosylhomocysteine nucleosidase: mtnN.
- 5'-Methylthioadenosine => S-Methyl-5-thio-D-ribose 1-phosphate. 5'-Methylthioadenosine + Orthophosphate <=> Adenine + S-Methyl-5-thio-D-ribose 1-phosphate (R01402, EC 2.4.2.28). Catalysed by purine-nucleoside/S-methyl-5'-thioadenosine phosphorylase / adenosine deaminase: SeSA_A2857.
- 4-Methylthio-2-oxobutanoic acid => L-Methionine. 4-Methylthio-2-oxobutanoic acid + L-Glutamate <=> L-Methionine + 2-Oxoglutarate (R07396, EC 2.6.1.57). Catalysed by aromatic-amino-acid transaminase: SeSA_A4497.
- S-Adenosyl-L-methionine => S-Adenosyl-L-homocysteine. S-Adenosyl-L-methionine + DNA cytosine <=> S-Adenosyl-L-homocysteine + 5-Methylcytosine in DNA (R04858, EC 2.1.1.37). Catalysed by DNA (cytosine-5)-methyltransferase 1: SeSA_A2151, SeSA_A4747.
- L-Homoserine => O-Acetyl-L-homoserine. Acetyl-CoA + L-Homoserine <=> CoA + O-Acetyl-L-homoserine (R01776, EC 2.3.1.31). Catalysed by homoserine O-succinyltransferase/O-acetyltransferase: metA.
- O-Acetyl-L-homoserine => L-Homocysteine. O-Acetyl-L-homoserine + Thiosulfate + Thioredoxin + H+ <=> L-Homocysteine + Sulfite + Thioredoxin disulfide + Acetate (R02026). Catalysed by cystathionine gamma-synthase: metB.
- O-Acetyl-L-homoserine => L-Cystathionine. O-Acetyl-L-homoserine + L-Cysteine <=> L-Cystathionine + Acetate (R03217, EC 2.5.1.48). Catalysed by cystathionine gamma-synthase: metB.
- O-Succinyl-L-homoserine => 2-Oxobutanoate. O-Succinyl-L-homoserine + H2O <=> 2-Oxobutanoate + Succinate + Ammonia (R00999, EC 2.5.1.48). Catalysed by cystathionine gamma-synthase: metB.
- 2-Oxobutanoate <=> (S)-2-Aminobutanoate. (S)-2-Aminobutanoate + 2-Oxoglutarate <=> 2-Oxobutanoate + L-Glutamate (R10991, EC 2.6.1.42). Catalysed by branched-chain amino acid aminotransferase: ilvE (SeSA_A4113).
- (S)-2-Aminobutanoate => gamma-L-Glutamyl-L-2-aminobutyrate. ATP + L-Glutamate + (S)-2-Aminobutanoate <=> ADP + Orthophosphate + gamma-L-Glutamyl-L-2-aminobutyrate (R10993, EC 6.3.2.2). Catalysed by glutamate---cysteine ligase: gshA (SeSA_A2968).
- gamma-L-Glutamyl-L-2-aminobutyrate => Ophthalmate. ATP + gamma-L-Glutamyl-L-2-aminobutyrate + Glycine <=> ADP + Orthophosphate + Ophthalmate (R10994, EC 6.3.2.3). Catalysed by glutathione synthase: gshB (SeSA_A3269).
- O-Succinyl-L-homoserine => L-Homocysteine. O-Succinyl-L-homoserine + Hydrogen sulfide <=> L-Homocysteine + Succinate (R01288, EC 2.5.1.48). Catalysed by cystathionine gamma-synthase: metB.
- L-Cysteine <=> Pyruvate. L-Cysteine + H2O <=> Hydrogen sulfide + Pyruvate + Ammonia (R00782, EC 4.4.1.13). Catalysed by cysteine-S-conjugate beta-lyase: metC; cysteine-S-conjugate beta-lyase: SeSA_A1562, SeSA_A1669.
- 3-Sulfino-L-alanine => 3-Sulfinylpyruvate. 3-Sulfino-L-alanine + 2-Oxoglutarate <=> 3-Sulfinylpyruvate + L-Glutamate (R02619, EC 2.6.1.1). Catalysed by aspartate aminotransferase: aspC (SeSA_A1113).
- Mercaptopyruvate => Pyruvate. Mercaptopyruvate + Thioredoxin <=> Hydrogen sulfide + Pyruvate + Thioredoxin disulfide (R03105, EC 2.8.1.2). Catalysed by thiosulfate/3-mercaptopyruvate sulfurtransferase: SeSA_A2772.
- L-Cysteine <=> Mercaptopyruvate. L-Cysteine + 2-Oxoglutarate <=> Mercaptopyruvate + Glutamate (R00896, EC 2.6.1.1). Catalysed by aspartate aminotransferase: aspC.
- L-Cysteate <=> 3-Sulfopyruvate. L-Cysteate + 2-Oxoglutarate <=> 3-Sulfopyruvate + L-Glutamate (R02433, EC 2.6.1.1). Catalysed by aspartate aminotransferase: aspC.
- L-Cysteine <=> D-Cysteine (R00903, EC 5.1.1.10). Catalysed by amino-acid racemase: SeSA_A3183.
- D-Cysteine => Pyruvate. D-Cysteine + H2O <=> Hydrogen sulfide + Ammonia + Pyruvate (R01874, EC 4.4.1.15). Catalysed by D-cysteine desulfhydrase: SeSA_A2109.
- L-Cystine => Thiocysteine. L-Cystine + H2O <=> Pyruvate + Ammonia + Thiocysteine (R02408, EC 4.4.1.13). Catalysed by cysteine-S-conjugate beta-lyase: metC; cysteine-S-conjugate beta-lyase: SeSA_A1562, SeSA_A1669.
- L-Serine => Dehydroalanine. L-Serine <=> Dehydroalanine + H2O (R00590, EC 4.3.1.17). Catalysed by L-serine dehydratase: SeSA_A1970, SeSA_A3131, SeSA_A3431, SeSA_A2435.
- O-Phospho-L-serine <=> 3-Phosphonooxypyruvate. O-Phospho-L-serine + 2-Oxoglutarate <=> 3-Phosphonooxypyruvate + L-Glutamate (R04173, EC 2.6.1.52). Catalysed by phosphoserine aminotransferase: serC (SeSA_A1090).
- 3-Phosphonooxypyruvate <=> 3-Phospho-D-glycerate. 3-Phospho-D-glycerate + NAD+ <=> 3-Phosphonooxypyruvate + NADH + H+ (R01513, EC 1.1.1.95). Catalysed by D-3-phosphoglycerate dehydrogenase / 2-oxoglutarate reductase: serA (SeSA_A3235).
- O-Phospho-L-serine => L-Cysteine. O-Phospho-L-serine + Hydrogen sulfide <=> L-Cysteine + Orthophosphate (R07274, EC 2.5.1.47). Catalysed by cysteine synthase: SeSA_A0517, cysK.
- O-Acetyl-L-serine => S-Sulfo-L-cysteine. O-Acetyl-L-serine + Thiosulfate <=> S-Sulfo-L-cysteine + Acetate (R03132, EC 2.5.1.144). Catalysed by S-sulfo-L-cysteine synthase (O-acetyl-L-serine-dependent): cysM (SeSA_A2676).
- L-Methionine S-oxide => L-Methionine. L-Methionine + Thioredoxin disulfide + H2O <=> L-Methionine S-oxide + Thioredoxin (R02025, EC 1.8.4.14). Catalysed by L-methionine (R)-S-oxide reductase: SeSA_A1990.
- (2R)-3-Sulfolactate <=> 3-Sulfopyruvate. (2R)-3-Sulfolactate + NAD+ <=> 3-Sulfopyruvate + NADH + H+ (R07136, EC 1.1.1.37). Catalysed by malate dehydrogenase: mdh (SeSA_A3551).

Modules complete in this genome:
- Cysteine biosynthesis, serine => cysteine (M00021)
- Methionine biosynthesis, aspartate => homoserine => methionine (M00017)
